One subsystem of AGORA 1.03 Pseudoramibacter alactolyticus ATCC 23263, a genome-scale metabolic model of Pseudoramibacter alactolyticus ATCC 23263: 17 reactions and 34 genes.

reaction | equation | compartment | EC | gene rule | PMID
alcohol dehydrogenase (glycerol) | D-Glyceraldehyde + H+ + NADH <-> Glycerol + NAD+ | cytosol | 1.1.1.21, 1.1.1.72 | g.3589.peg.952 or g.3589.peg.542 or g.3589.peg.183 | -
alcohol dehydrogenase (butanol) | butanol + NAD+ <-> Butanal + H+ + NADH | cytosol | 1.1.1, 1.1.1.- | g.3589.peg.250 and unknown gene | -
Dihydroxyacetone phosphotransferase | glycerone + Phosphoenolpyruvate -> Dihydroxyacetone phosphate + pyruvate | cytosol | 2.7.1.121 | (g.3589.peg.2211 or g.3589.peg.1354) or (g.3589.peg.1354 or g.3589.peg.2211) or (g.3589.peg.1678 or g.3589.peg.475) or (g.3589.peg.1124 or g.3589.peg.197) | -
L-Lactate dehydrogenase, reversible | 2 Ferricytochrome c + (S)-lactate <-> 2 Ferrocytochrome C + 2 H+ + pyruvate | cytosol | - | g.3589.peg.2333 | -
pyruvate formate lyase | CoA + pyruvate -> Acetyl-CoA + Formate | cytosol | 2.3.1.54 | (g.3589.peg.123 or g.3589.peg.430 or g.3589.peg.72 or g.3589.peg.187) or (g.3589.peg.98 or g.3589.peg.976 or g.3589.peg.883) | -
acetaldehyde dehydrogenase (acetylating) | acetaldehyde + CoA + NAD+ <-> Acetyl-CoA + H+ + NADH | cytosol | 1.2.1.10 | g.3589.peg.542 | -
Acetyl-CoA:carbon-dioxide ligase (ADP-forming) | Acetyl-CoA + Carboxybiotin-carboxyl-carrier protein -> Holocarboxylase (biotin covalent bound to Lys residue of apoC) + Malonyl-CoA | cytosol | - | g.3589.peg.929 and g.3589.peg.501 | -
Pyruvate-flavodoxin oxidoreductase (EC 1.2.7.-) | Acetyl-CoA + CO2 + Reduced ferredoxin <-> CoA + Oxidized ferredoxin + H+ + pyruvate | cytosol | - | g.3589.peg.148 or g.3589.peg.1567 | -
phosphotransacetylase | Acetyl-CoA + phosphate <-> Acetyl phosphate + CoA | cytosol | 2.3.1.8 | g.3589.peg.1573 or g.3589.peg.1196 | -
acetate kinase | acetate + ATP <-> Acetyl phosphate + ADP | cytosol | 2.7.2.1, 2.7.2.15 | g.3589.peg.1512 | -
acylphosphatase (2) | Acetyl phosphate + H2O -> acetate + H+ + phosphate | cytosol | 3.6.1.7 | g.3589.peg.124 | -
Lactaldehyde Dehydrogenase | H2O + (S)-lactaldehyde + NAD+ -> 2 H+ + (S)-lactate + NADH | cytosol | 1.2.1.22 | g.3589.peg.182 | -
S lactate acetaldehyde lyase formate forming, irreversible | (S)-lactate -> acetaldehyde + Formate | cytosol | - | g.3589.peg.2461 or g.3589.peg.243 or g.3589.peg.2258 or g.3589.peg.2153 or g.3589.peg.2453 | -
L-Lactate dehydrogenase (ubiquinone) | (S)-lactate + Ubiquinone-8 -> pyruvate + Ubiquinol-8 | cytosol | 1.1.2.3 | g.3589.peg.2333 | -
L-Lactate dehydrogenase (menaquinone) | (S)-lactate + Menaquinone 8 -> Menaquinol 8 + pyruvate | cytosol | 1.1.2.3 | g.3589.peg.2333 | -
Lactoylglutathione Lyase | Reduced glutathione + methylglyoxal -> (R)-S-lactoylglutathionate(1-) | cytosol | 4.4.1.5 | g.3589.peg.2361 | -
Malic Enzyme (NADP) | (S)-malate(2-) + NADP+ -> CO2 + NADPH + pyruvate | cytosol | 1.1.1.40 | g.3589.peg.1992 | -

Subsystem: Pyruvate metabolism